Reactions with no subsystem in Blastococcus massiliensis AP3
Subsystem of AGORA 1.03 Blastococcus massiliensis AP3, a genome-scale metabolic model of Blastococcus massiliensis AP3. It holds 13 reactions and 40 genes.

- ADP [cytosol] + 4 proton [extracellular space] + hydrogenphosphate [cytosol] → ATP [cytosol] + Water [cytosol] + 3 proton [cytosol]. ATP synthase (four protons for one ATP), encoded by g.208017.CDS.1306 and g.208017.CDS.1849 and g.208017.CDS.1740 and g.208017.CDS.1514 and g.208017.CDS.1948 and g.208017.CDS.1102 and g.208017.CDS.1266 and g.208017.CDS.1850 and g.208017.CDS.1203.
- 2 proton [cytosol] + 0.5 O2 [cytosol] + Ubiquinol-8 [cytosol] → Water [cytosol] + 2 proton [extracellular space] + Ubiquinone-8 [cytosol]. cytochrome oxidase bd (ubiquinol-8: 2 protons), encoded by (g.208017.CDS.3174 and g.208017.CDS.3260) or unknown genes and g.208017.CDS.1445 and unknown gene) or (g.208017.CDS.723 and unknown gene and g.208017.CDS.60 and unknown genes.
- Formate [cytosol] + 3 proton [cytosol] + Ubiquinone-8 [cytosol] → carbon dioxide [cytosol] + 2 proton [extracellular space] + Ubiquinol-8 [cytosol]. formate dehydrogenase (quinone-8: 2 protons) (EC 1.2.2.1), encoded by unknown genes and g.208017.CDS.1423 and (g.208017.CDS.1013 or g.208017.CDS.1867).
- Reduced ferredoxin + Nicotinamide adenine dinucleotide phosphate ⇌ Oxidized ferredoxin + proton + Nicotinamide adenine dinucleotide phosphate - reduced in the cytosol. ferredoxin oxidoreductase, encoded by g.208017.CDS.1730 or g.208017.CDS.120.
- Hydrogen [cytosol] + 2 proton [cytosol] + Ubiquinone-8 [cytosol] → 2 proton [extracellular space] + Ubiquinol-8 [cytosol]. hydrogenase (ubiquinone-8: 2 protons), encoded by unknown genes and g.208017.CDS.3174 and unknown genes and g.208017.CDS.463 and unknown genes.
- proton + Nicotinamide adenine dinucleotide - reduced + Ubiquinone-8 → Nicotinamide adenine dinucleotide + Ubiquinol-8 in the cytosol. NADH dehydrogenase (ubiquinone-8 ), encoded by g.208017.CDS.2175 or g.208017.CDS.3498.
- 4.5 proton [cytosol] + Nicotinamide adenine dinucleotide - reduced [cytosol] + Ubiquinone-8 [cytosol] → 3.5 proton [extracellular space] + Nicotinamide adenine dinucleotide [cytosol] + Ubiquinol-8 [cytosol]. NADH dehydrogenase (ubiquinone-8 & 3.5 protons) (EC 1.6.5.3), encoded by g.208017.CDS.2182 and g.208017.CDS.2954 and g.208017.CDS.2673 and g.208017.CDS.2594 and g.208017.CDS.2261 and g.208017.CDS.2812 and g.208017.CDS.2591 and g.208017.CDS.2342 and g.208017.CDS.2080 and g.208017.CDS.2689 and g.208017.CDS.2457 and (g.208017.CDS.2928 or g.208017.CDS.863) and g.208017.CDS.2379 and g.208017.CDS.2641.
- 2-Demethylmenaquinone 8 + proton + Nicotinamide adenine dinucleotide - reduced → 2-Demethylmenaquinol 8 + Nicotinamide adenine dinucleotide in the cytosol. NADH dehydrogenase (demethylmenaquinone-8 & 0 protons), encoded by g.208017.CDS.2175 or g.208017.CDS.3498.
- 5 proton + 3 Nicotinamide adenine dinucleotide - reduced + Nitrite → 2 Water + 3 Nicotinamide adenine dinucleotide + Ammonium in the cytosol. nitrite Reductase (NADH) (EC 1.7.1.15, 1.7.1.4), encoded by g.208017.CDS.201 and g.208017.CDS.584 and g.208017.CDS.20.
- 5 proton + 3 Nicotinamide adenine dinucleotide phosphate - reduced + Nitrite → 2 Water + 3 Nicotinamide adenine dinucleotide phosphate + Ammonium in the cytosol. Nitrite reductase (NADP) (EC 1.7.1.4), encoded by g.208017.CDS.201 or g.208017.CDS.584.
- 2 proton [cytosol] + Menaquinol 8 [cytosol] + 0.5 O2 [cytosol] → Water [cytosol] + 2 proton [extracellular space] + Menaquinone 8 [cytosol]. cytochrome oxidase bd (menaquinol-8: 2 protons), encoded by g.208017.CDS.723 or g.208017.CDS.3174 or g.208017.CDS.60 or g.208017.CDS.3260 or g.208017.CDS.1445.
- proton + Menaquinone 8 + Nicotinamide adenine dinucleotide - reduced → Menaquinol 8 + Nicotinamide adenine dinucleotide in the cytosol. NADH dehydrogenase (menaquinone-8 & 0 protons), encoded by g.208017.CDS.3498 or g.208017.CDS.2175.
- 0.0030965 10-Formyltetrahydrofolate + 0.0030965 2-Demethylmenaquinone 8 + 0.0030965 5-Methyltetrahydrofolate + 0.0030965 acyl carrier protein + 0.025011 Peptidoglycan polymer (n subunits) + 0.0030965 Adenosylcobalamin + 0.42793 L-alanine + 0.0030965 S-Adenosyl-L-methionine + 0.2467 L-argininium(1+) + 0.20083 L-asparagine + 0.20083 L-aspartate(1-) + 40.1102 ATP + 0.0030965 calcium(2+) + 0.0030965 Chloride + 0.010648 cardiolipin (tetraoctadecanoyl, n-C18:0) + 0.010648 cardiolipin (14-methyl-hexadecanoyl, anteiso-C17) + 0.010648 cardiolipin (15-methyl-hexadecanoyl, iso-C17) + 0.0030965 Coenzyme A + 0.0030965 Co2+ + 0.025011 core oligosaccharide lipid A + 0.084104 CTP + 0.0030965 Cu2+ + 0.076146 L-cysteine + 0.0085746 dATP + 0.023459 dCTP + 0.023459 dGTP + DNA replication + 0.0085746 dTTP + 0.0030965 Flavin adenine dinucleotide oxidized + 0.0030965 Fe2+ + 0.0030965 Fe3+ + 0.21909 L-glutamine + 0.21909 L-glutamate(1-) + 0.50987 Glycine + 0.0030965 Reduced glutathione + 0.13541 GTP + 35.5403 Water + 0.079264 L-histidine + 0.2418 L-isoleucine + 0.0030965 potassium + 0.37539 L-leucine + 0.28544 L-lysinium(1+) + 0.1278 L-methionine + 0.0030965 magnesium + 0.0030965 Mn2+ + 0.0030965 Menaquinone 8 + 0.0030965 Nicotinamide adenine dinucleotide + 0.0030965 Nicotinamide adenine dinucleotide phosphate + 0.010648 phosphatidylethanolamine (dioctadecanoyl, n-C18:0) + 0.010648 Phosphatidylethanolamine (14-methyl-hexadecanoyl, anteiso-C17) + 0.010648 Phosphatidylethanolamine (15-methyl-hexadecanoyl, iso-C17) + 0.010648 Phosphatidylglycerol (dioctadecanoyl, n-C18:0) + 0.010648 Phosphatidylglycerol (14-methyl-hexadecanoyl, anteiso-C17) + 0.010648 Phosphatidylglycerol (15-methyl-hexadecanoyl, iso-C17) + 0.15452 L-phenylalanine + 0.0030965 Protoheme + 0.18435 L-proline + Protein biosynthesis + 0.0030965 Putrescine + 0.0030965 Pyridoxal 5-phosphate + 0.0030965 Ubiquinone-8 + 0.0030965 Riboflavin + RNA transcription + 0.17946 L-serine + 0.0030965 Siroheme + 0.0030965 sulfate + 0.0030965 Spermidine + 0.0030965 5,6,7,8-Tetrahydrofolate + 0.0030965 Thiamine diphosphate + 0.21107 L-threonine + 0.047202 L-tryptophan + 0.12068 L-tyrosine + 0.025011 Undecaprenyl diphosphate + 0.090832 UTP + 0.35223 L-valine + 0.0030965 Zinc → 0.025011 Peptidoglycan polymer (n-1 subunits) + 40 ADP + 0.0030965 apoprotein + Produced biomass + 0.0030965 Cobinamide + 0.0030965 5,6-Dimethylbenzimidazole + 40 proton + 39.9969 hydrogenphosphate + 0.48459 Diphosphate in the cytosol. biomass519, no gene assigned.

Genes: g.208017.CDS.1306, g.208017.CDS.1849, g.208017.CDS.1740, g.208017.CDS.1514, g.208017.CDS.1948, g.208017.CDS.1102, g.208017.CDS.1266, g.208017.CDS.1850, g.208017.CDS.1203, g.208017.CDS.3174, g.208017.CDS.3260, g.208017.CDS.1445, g.208017.CDS.723, g.208017.CDS.60, g.208017.CDS.1423, g.208017.CDS.1013, g.208017.CDS.1867, g.208017.CDS.1730, g.208017.CDS.120, g.208017.CDS.463, g.208017.CDS.3498, g.208017.CDS.2175, g.208017.CDS.2182, g.208017.CDS.2954, g.208017.CDS.2673, g.208017.CDS.2594, g.208017.CDS.2261, g.208017.CDS.2812, g.208017.CDS.2591, g.208017.CDS.2342, g.208017.CDS.2080, g.208017.CDS.2689, g.208017.CDS.2457, g.208017.CDS.2928, g.208017.CDS.863, g.208017.CDS.2379, g.208017.CDS.2641, g.208017.CDS.201, g.208017.CDS.584, g.208017.CDS.20